Cardiolipin Biosynthesis CL(20:4(5Z,8Z,11Z,14Z)/20:3(11Z,14Z,17Z)/20:3(11Z,14Z,17Z)/18:2(9Z,12Z)) (SMP0333586)

Organism: Mus musculus
Category: Metabolite Pathway / Metabolic

Description:
Cardiolipin (CL) is an important component of the inner mitochondrial membrane where it constitutes about 20% of the total lipid composition. It is essential for the optimal function of numerous enzymes that are involved in mitochondrial energy metabolism (Wikipedia). Cardiolipin biosynthesis occurs mainly in the mitochondria, but there also exists an alternative synthesis route for CDP-diacylglycerol that takes place in the endoplasmic reticulum. This second route may supplement this pathway. All membrane-localized enzymes are coloured dark green in the image. First, dihydroxyacetone phosphate (or glycerone phosphate) from glycolysis is used by the cytosolic enzyme glycerol-3-phosphate dehydrogenase [NAD(+)] to synthesize sn-glycerol 3-phosphate. Second, the mitochondrial outer membrane enzyme glycerol-3-phosphate acyltransferase esterifies an acyl-group to the sn-1 position of sn-glycerol 3-phosphate to form 1-acyl-sn-glycerol 3-phosphate (lysophosphatidic acid or LPA). Third, the enzyme 1-acyl-sn-glycerol-3-phosphate acyltransferase converts LPA into phosphatidic acid (PA or 1,2-diacyl-sn-glycerol 3-phosphate) by esterifying an acyl-group to the sn-2 position of the glycerol backbone. PA is then transferred to the inner mitochondrial membrane to continue cardiolipin synthesis. Fourth, magnesium-dependent phosphatidate cytidylyltransferase catalyzes the conversion of PA into CDP-diacylglycerol. Fifth, CDP-diacylglycerol--glycerol-3-phosphate 3-phosphatidyltransferase synthesizes phosphatidylglycerophosphate (PGP). Sixth, phosphatidylglycerophosphatase and protein-tyrosine phosphatase dephosphorylates PGP to form phosphatidylglycerol (PG). Last, cardiolipin synthase catalyzes the synthesis of cardiolipin by transferring a phosphatidyl group from a second CDP-diacylglycerol to PG. It requires a divalent metal cation cofactor.

References:
PMID 3027100, PMID 3755721, PMID 3015943, PMID 1721057, PMID 16682971, PMID 16141072